Organism: Homo sapiens

## Pathways
Cardiolipin Biosynthesis CL(a-13:0/i-24:0/i-12:0/i-24:0) (SMP48924); Cardiolipin Biosynthesis CL(a-13:0/i-24:0/i-13:0/18:2(9Z,11Z)) (SMP48925); Cardiolipin Biosynthesis CL(a-13:0/i-24:0/i-13:0/a-13:0) (SMP48926); Cardiolipin Biosynthesis CL(a-13:0/i-24:0/i-13:0/a-15:0) (SMP48927); Cardiolipin Biosynthesis CL(a-13:0/i-24:0/i-13:0/a-17:0) (SMP48928); Cardiolipin Biosynthesis CL(a-13:0/i-24:0/i-13:0/a-21:0) (SMP48929); Cardiolipin Biosynthesis CL(a-13:0/i-24:0/i-13:0/a-25:0) (SMP48930); Cardiolipin Biosynthesis CL(a-13:0/i-24:0/i-13:0/i-12:0) (SMP48931); Cardiolipin Biosynthesis CL(a-13:0/i-24:0/i-13:0/i-13:0) (SMP48932); Cardiolipin Biosynthesis CL(a-13:0/i-24:0/i-13:0/i-14:0) (SMP48933); Cardiolipin Biosynthesis CL(a-13:0/i-24:0/i-13:0/i-15:0) (SMP48934); Cardiolipin Biosynthesis CL(a-13:0/i-24:0/i-13:0/i-16:0) (SMP48935); Cardiolipin Biosynthesis CL(a-13:0/i-24:0/i-13:0/i-17:0) (SMP48936); Cardiolipin Biosynthesis CL(a-13:0/i-24:0/i-13:0/i-18:0) (SMP48937); Cardiolipin Biosynthesis CL(a-13:0/i-24:0/i-13:0/i-19:0) (SMP48938); Cardiolipin Biosynthesis CL(a-13:0/i-24:0/i-13:0/i-20:0) (SMP48939); Cardiolipin Biosynthesis CL(a-13:0/i-24:0/i-13:0/i-21:0) (SMP48940); Cardiolipin Biosynthesis CL(a-13:0/i-24:0/i-13:0/i-22:0) (SMP48941); Cardiolipin Biosynthesis CL(a-13:0/i-24:0/i-13:0/i-24:0) (SMP48942); Cardiolipin Biosynthesis CL(a-13:0/i-24:0/i-14:0/18:2(9Z,11Z)) (SMP48943); Cardiolipin Biosynthesis CL(a-13:0/i-24:0/i-14:0/a-13:0) (SMP48944); Cardiolipin Biosynthesis CL(a-13:0/i-24:0/i-14:0/a-15:0) (SMP48945); Cardiolipin Biosynthesis CL(a-13:0/i-24:0/i-14:0/a-17:0) (SMP48946); Cardiolipin Biosynthesis CL(a-13:0/i-24:0/i-14:0/a-21:0) (SMP48947); Cardiolipin Biosynthesis CL(a-13:0/i-24:0/i-14:0/a-25:0) (SMP48948); Cardiolipin Biosynthesis CL(a-13:0/i-24:0/i-14:0/i-12:0) (SMP48949); Cardiolipin Biosynthesis CL(a-13:0/i-24:0/i-14:0/i-13:0) (SMP48950); Cardiolipin Biosynthesis CL(a-13:0/i-24:0/i-14:0/i-14:0) (SMP48951); Cardiolipin Biosynthesis CL(a-13:0/i-24:0/i-14:0/i-15:0) (SMP48952); Cardiolipin Biosynthesis CL(a-13:0/i-24:0/i-14:0/i-16:0) (SMP48953); Cardiolipin Biosynthesis CL(a-13:0/i-24:0/i-14:0/i-17:0) (SMP48954); Cardiolipin Biosynthesis CL(a-13:0/i-24:0/i-14:0/i-18:0) (SMP48955); Cardiolipin Biosynthesis CL(a-13:0/i-24:0/i-14:0/i-19:0) (SMP48956); Cardiolipin Biosynthesis CL(a-13:0/i-24:0/i-14:0/i-20:0) (SMP48957); Cardiolipin Biosynthesis CL(a-13:0/i-24:0/i-14:0/i-21:0) (SMP48958); Cardiolipin Biosynthesis CL(a-13:0/i-24:0/i-14:0/i-22:0) (SMP48959); Cardiolipin Biosynthesis CL(a-13:0/i-24:0/i-14:0/i-24:0) (SMP48960); Cardiolipin Biosynthesis CL(a-13:0/i-24:0/i-15:0/18:2(9Z,11Z)) (SMP48961); Cardiolipin Biosynthesis CL(a-13:0/i-24:0/i-15:0/a-13:0) (SMP48962); Cardiolipin Biosynthesis CL(a-13:0/i-24:0/i-15:0/a-15:0) (SMP48963); Cardiolipin Biosynthesis CL(a-13:0/i-24:0/i-15:0/a-17:0) (SMP48964); Cardiolipin Biosynthesis CL(a-13:0/i-24:0/i-15:0/a-21:0) (SMP48965); Cardiolipin Biosynthesis CL(a-13:0/i-24:0/i-15:0/a-25:0) (SMP48966); Cardiolipin Biosynthesis CL(a-13:0/i-24:0/i-15:0/i-12:0) (SMP48967); Cardiolipin Biosynthesis CL(a-13:0/i-24:0/i-15:0/i-13:0) (SMP48968); Cardiolipin Biosynthesis CL(a-13:0/i-24:0/i-15:0/i-14:0) (SMP48969); Cardiolipin Biosynthesis CL(a-13:0/i-24:0/i-15:0/i-15:0) (SMP48970); Cardiolipin Biosynthesis CL(a-13:0/i-24:0/i-15:0/i-16:0) (SMP48971); Cardiolipin Biosynthesis CL(a-13:0/i-24:0/i-15:0/i-17:0) (SMP48972); Cardiolipin Biosynthesis CL(a-13:0/i-24:0/i-15:0/i-18:0) (SMP48973); Cardiolipin Biosynthesis CL(a-13:0/i-24:0/i-15:0/i-19:0) (SMP48974); Cardiolipin Biosynthesis CL(a-13:0/i-24:0/i-15:0/i-20:0) (SMP48975); Cardiolipin Biosynthesis CL(a-13:0/i-24:0/i-15:0/i-21:0) (SMP48976); Cardiolipin Biosynthesis CL(a-13:0/i-24:0/i-15:0/i-22:0) (SMP48977); Cardiolipin Biosynthesis CL(a-13:0/i-24:0/i-15:0/i-24:0) (SMP48978); Cardiolipin Biosynthesis CL(a-13:0/i-24:0/i-16:0/18:2(9Z,11Z)) (SMP48979); Cardiolipin Biosynthesis CL(a-13:0/i-24:0/i-16:0/a-13:0) (SMP48980); Cardiolipin Biosynthesis CL(a-13:0/i-24:0/i-16:0/a-15:0) (SMP48981); Cardiolipin Biosynthesis CL(a-13:0/i-24:0/i-16:0/a-17:0) (SMP48982); Cardiolipin Biosynthesis CL(a-13:0/i-24:0/i-16:0/a-21:0) (SMP48983); Cardiolipin Biosynthesis CL(a-13:0/i-24:0/i-16:0/a-25:0) (SMP48984); Cardiolipin Biosynthesis CL(a-13:0/i-24:0/i-16:0/i-12:0) (SMP48985); Cardiolipin Biosynthesis CL(a-13:0/i-24:0/i-16:0/i-13:0) (SMP48986); Cardiolipin Biosynthesis CL(a-13:0/i-24:0/i-16:0/i-14:0) (SMP48987); Cardiolipin Biosynthesis CL(a-13:0/i-24:0/i-16:0/i-15:0) (SMP48988); Cardiolipin Biosynthesis CL(a-13:0/i-24:0/i-16:0/i-16:0) (SMP48989); Cardiolipin Biosynthesis CL(a-13:0/i-24:0/i-16:0/i-17:0) (SMP48990); Cardiolipin Biosynthesis CL(a-13:0/i-24:0/i-16:0/i-18:0) (SMP48991); Cardiolipin Biosynthesis CL(a-13:0/i-24:0/i-16:0/i-19:0) (SMP48992); Cardiolipin Biosynthesis CL(a-13:0/i-24:0/i-16:0/i-20:0) (SMP48993); Cardiolipin Biosynthesis CL(a-13:0/i-24:0/i-16:0/i-21:0) (SMP48994); Cardiolipin Biosynthesis CL(a-13:0/i-24:0/i-16:0/i-22:0) (SMP48995); Cardiolipin Biosynthesis CL(a-13:0/i-24:0/i-16:0/i-24:0) (SMP48996); Cardiolipin Biosynthesis CL(a-13:0/i-24:0/i-17:0/18:2(9Z,11Z)) (SMP48997); Cardiolipin Biosynthesis CL(a-13:0/i-24:0/i-17:0/a-13:0) (SMP48998); Cardiolipin Biosynthesis CL(a-13:0/i-24:0/i-17:0/a-15:0) (SMP48999); Cardiolipin Biosynthesis CL(a-13:0/i-24:0/i-17:0/a-17:0) (SMP49000); Cardiolipin Biosynthesis CL(a-13:0/i-24:0/i-17:0/a-21:0) (SMP49001); Cardiolipin Biosynthesis CL(a-13:0/i-24:0/i-17:0/a-25:0) (SMP49002); Cardiolipin Biosynthesis CL(a-13:0/i-24:0/i-17:0/i-12:0) (SMP49003); Cardiolipin Biosynthesis CL(a-13:0/i-24:0/i-17:0/i-13:0) (SMP49004); Cardiolipin Biosynthesis CL(a-13:0/i-24:0/i-17:0/i-14:0) (SMP49005); Cardiolipin Biosynthesis CL(a-13:0/i-24:0/i-17:0/i-15:0) (SMP49006); Cardiolipin Biosynthesis CL(a-13:0/i-24:0/i-17:0/i-16:0) (SMP49007); Cardiolipin Biosynthesis CL(a-13:0/i-24:0/i-17:0/i-17:0) (SMP49008); Cardiolipin Biosynthesis CL(a-13:0/i-24:0/i-17:0/i-18:0) (SMP49009); Cardiolipin Biosynthesis CL(a-13:0/i-24:0/i-17:0/i-19:0) (SMP49010); Cardiolipin Biosynthesis CL(a-13:0/i-24:0/i-17:0/i-20:0) (SMP49011); Cardiolipin Biosynthesis CL(a-13:0/i-24:0/i-17:0/i-21:0) (SMP49012); Cardiolipin Biosynthesis CL(a-13:0/i-24:0/i-17:0/i-22:0) (SMP49013); Cardiolipin Biosynthesis CL(a-13:0/i-24:0/i-17:0/i-24:0) (SMP49014); Cardiolipin Biosynthesis CL(a-13:0/i-24:0/i-18:0/18:2(9Z,11Z)) (SMP49015); Cardiolipin Biosynthesis CL(a-13:0/i-24:0/i-18:0/a-13:0) (SMP49016); Cardiolipin Biosynthesis CL(a-13:0/i-24:0/i-18:0/a-15:0) (SMP49017); Cardiolipin Biosynthesis CL(a-13:0/i-24:0/i-18:0/a-17:0) (SMP49018); Cardiolipin Biosynthesis CL(a-13:0/i-24:0/i-18:0/a-21:0) (SMP49019); Cardiolipin Biosynthesis CL(a-13:0/i-24:0/i-18:0/a-25:0) (SMP49020); Cardiolipin Biosynthesis CL(a-13:0/i-24:0/i-18:0/i-12:0) (SMP49021); Cardiolipin Biosynthesis CL(a-13:0/i-24:0/i-18:0/i-13:0) (SMP49022); Cardiolipin Biosynthesis CL(a-13:0/i-24:0/i-18:0/i-14:0) (SMP49023); Cardiolipin Biosynthesis CL(a-13:0/i-24:0/i-18:0/i-15:0) (SMP49024); Cardiolipin Biosynthesis CL(a-13:0/i-24:0/i-18:0/i-16:0) (SMP49025); Cardiolipin Biosynthesis CL(a-13:0/i-24:0/i-18:0/i-17:0) (SMP49026); Cardiolipin Biosynthesis CL(a-13:0/i-24:0/i-18:0/i-18:0) (SMP49027); Cardiolipin Biosynthesis CL(a-13:0/i-24:0/i-18:0/i-19:0) (SMP49028); Cardiolipin Biosynthesis CL(a-13:0/i-24:0/i-18:0/i-20:0) (SMP49029); Cardiolipin Biosynthesis CL(a-13:0/i-24:0/i-18:0/i-21:0) (SMP49030); Cardiolipin Biosynthesis CL(a-13:0/i-24:0/i-18:0/i-22:0) (SMP49031); Cardiolipin Biosynthesis CL(a-13:0/i-24:0/i-18:0/i-24:0) (SMP49032); Cardiolipin Biosynthesis CL(a-13:0/i-24:0/i-19:0/18:2(9Z,11Z)) (SMP49033); Cardiolipin Biosynthesis CL(a-13:0/i-24:0/i-19:0/a-13:0) (SMP49034); Cardiolipin Biosynthesis CL(a-13:0/i-24:0/i-19:0/a-15:0) (SMP49035); Cardiolipin Biosynthesis CL(a-13:0/i-24:0/i-19:0/a-17:0) (SMP49036); Cardiolipin Biosynthesis CL(a-13:0/i-24:0/i-19:0/a-21:0) (SMP49037); Cardiolipin Biosynthesis CL(a-13:0/i-24:0/i-19:0/a-25:0) (SMP49038); Cardiolipin Biosynthesis CL(a-13:0/i-24:0/i-19:0/i-12:0) (SMP49039); Cardiolipin Biosynthesis CL(a-13:0/i-24:0/i-19:0/i-13:0) (SMP49040); Cardiolipin Biosynthesis CL(a-13:0/i-24:0/i-19:0/i-14:0) (SMP49041); Cardiolipin Biosynthesis CL(a-13:0/i-24:0/i-19:0/i-15:0) (SMP49042); Cardiolipin Biosynthesis CL(a-13:0/i-24:0/i-19:0/i-16:0) (SMP49043); Cardiolipin Biosynthesis CL(a-13:0/i-24:0/i-19:0/i-17:0) (SMP49044); Cardiolipin Biosynthesis CL(a-13:0/i-24:0/i-19:0/i-18:0) (SMP49045); Cardiolipin Biosynthesis CL(a-13:0/i-24:0/i-19:0/i-19:0) (SMP49046); Cardiolipin Biosynthesis CL(a-13:0/i-24:0/i-19:0/i-20:0) (SMP49047); Cardiolipin Biosynthesis CL(a-13:0/i-24:0/i-19:0/i-21:0) (SMP49048); Cardiolipin Biosynthesis CL(a-13:0/i-24:0/i-19:0/i-22:0) (SMP49049); Cardiolipin Biosynthesis CL(a-13:0/i-24:0/i-19:0/i-24:0) (SMP49050); Cardiolipin Biosynthesis CL(a-13:0/i-24:0/i-20:0/18:2(9Z,11Z)) (SMP49051); Cardiolipin Biosynthesis CL(a-13:0/i-24:0/i-20:0/a-13:0) (SMP49052); Cardiolipin Biosynthesis CL(a-13:0/i-24:0/i-20:0/a-15:0) (SMP49053); Cardiolipin Biosynthesis CL(a-13:0/i-24:0/i-20:0/a-17:0) (SMP49054); Cardiolipin Biosynthesis CL(a-13:0/i-24:0/i-20:0/a-21:0) (SMP49055); Cardiolipin Biosynthesis CL(a-13:0/i-24:0/i-20:0/a-25:0) (SMP49056); Cardiolipin Biosynthesis CL(a-13:0/i-24:0/i-20:0/i-12:0) (SMP49057); Cardiolipin Biosynthesis CL(a-13:0/i-24:0/i-20:0/i-13:0) (SMP49058); Cardiolipin Biosynthesis CL(a-13:0/i-24:0/i-20:0/i-14:0) (SMP49059); Cardiolipin Biosynthesis CL(a-13:0/i-24:0/i-20:0/i-15:0) (SMP49060); Cardiolipin Biosynthesis CL(a-13:0/i-24:0/i-20:0/i-16:0) (SMP49061); Cardiolipin Biosynthesis CL(a-13:0/i-24:0/i-20:0/i-17:0) (SMP49062); Cardiolipin Biosynthesis CL(a-13:0/i-24:0/i-20:0/i-18:0) (SMP49063); Cardiolipin Biosynthesis CL(a-13:0/i-24:0/i-20:0/i-19:0) (SMP49064); Cardiolipin Biosynthesis CL(a-13:0/i-24:0/i-20:0/i-20:0) (SMP49065); Cardiolipin Biosynthesis CL(a-13:0/i-24:0/i-20:0/i-21:0) (SMP49066); Cardiolipin Biosynthesis CL(a-13:0/i-24:0/i-20:0/i-22:0) (SMP49067); Cardiolipin Biosynthesis CL(a-13:0/i-24:0/i-20:0/i-24:0) (SMP49068); Cardiolipin Biosynthesis CL(a-13:0/i-24:0/i-21:0/18:2(9Z,11Z)) (SMP49069); Cardiolipin Biosynthesis CL(a-13:0/i-24:0/i-21:0/a-13:0) (SMP49070); Cardiolipin Biosynthesis CL(a-13:0/i-24:0/i-21:0/a-15:0) (SMP49071); Cardiolipin Biosynthesis CL(a-13:0/i-24:0/i-21:0/a-17:0) (SMP49072); Cardiolipin Biosynthesis CL(a-13:0/i-24:0/i-21:0/a-21:0) (SMP49073); Cardiolipin Biosynthesis CL(a-13:0/i-24:0/i-21:0/a-25:0) (SMP49074); Cardiolipin Biosynthesis CL(a-13:0/i-24:0/i-21:0/i-12:0) (SMP49075); Cardiolipin Biosynthesis CL(a-13:0/i-24:0/i-21:0/i-13:0) (SMP49076); Cardiolipin Biosynthesis CL(a-13:0/i-24:0/i-21:0/i-14:0) (SMP49077); Cardiolipin Biosynthesis CL(a-13:0/i-24:0/i-21:0/i-15:0) (SMP49078); Cardiolipin Biosynthesis CL(a-13:0/i-24:0/i-21:0/i-16:0) (SMP49079); Cardiolipin Biosynthesis CL(a-13:0/i-24:0/i-21:0/i-17:0) (SMP49080); Cardiolipin Biosynthesis CL(a-13:0/i-24:0/i-21:0/i-18:0) (SMP49081); Cardiolipin Biosynthesis CL(a-13:0/i-24:0/i-21:0/i-19:0) (SMP49082); Cardiolipin Biosynthesis CL(a-13:0/i-24:0/i-21:0/i-20:0) (SMP49083); Cardiolipin Biosynthesis CL(a-13:0/i-24:0/i-21:0/i-21:0) (SMP49084); Cardiolipin Biosynthesis CL(a-13:0/i-24:0/i-21:0/i-22:0) (SMP49085); Cardiolipin Biosynthesis CL(a-13:0/i-24:0/i-21:0/i-24:0) (SMP49086); Cardiolipin Biosynthesis CL(a-13:0/i-24:0/i-22:0/18:2(9Z,11Z)) (SMP49087); Cardiolipin Biosynthesis CL(a-13:0/i-24:0/i-22:0/a-13:0) (SMP49088); Cardiolipin Biosynthesis CL(a-13:0/i-24:0/i-22:0/a-15:0) (SMP49089); Cardiolipin Biosynthesis CL(a-13:0/i-24:0/i-22:0/a-17:0) (SMP49090); Cardiolipin Biosynthesis CL(a-13:0/i-24:0/i-22:0/a-21:0) (SMP49091); Cardiolipin Biosynthesis CL(a-13:0/i-24:0/i-22:0/a-25:0) (SMP49092); Cardiolipin Biosynthesis CL(a-13:0/i-24:0/i-22:0/i-12:0) (SMP49093); Cardiolipin Biosynthesis CL(a-13:0/i-24:0/i-22:0/i-13:0) (SMP49094); Cardiolipin Biosynthesis CL(a-13:0/i-24:0/i-22:0/i-14:0) (SMP49095); Cardiolipin Biosynthesis CL(a-13:0/i-24:0/i-22:0/i-15:0) (SMP49096); Cardiolipin Biosynthesis CL(a-13:0/i-24:0/i-22:0/i-16:0) (SMP49097); Cardiolipin Biosynthesis CL(a-13:0/i-24:0/i-22:0/i-17:0) (SMP49098); Cardiolipin Biosynthesis CL(a-13:0/i-24:0/i-22:0/i-18:0) (SMP49099); Cardiolipin Biosynthesis CL(a-13:0/i-24:0/i-22:0/i-19:0) (SMP49100); Cardiolipin Biosynthesis CL(a-13:0/i-24:0/i-22:0/i-20:0) (SMP49101); Cardiolipin Biosynthesis CL(a-13:0/i-24:0/i-22:0/i-21:0) (SMP49102); Cardiolipin Biosynthesis CL(a-13:0/i-24:0/i-22:0/i-22:0) (SMP49103); Cardiolipin Biosynthesis CL(a-13:0/i-24:0/i-22:0/i-24:0) (SMP49104); Cardiolipin Biosynthesis CL(a-13:0/i-24:0/i-24:0/18:2(9Z,11Z)) (SMP49105); Cardiolipin Biosynthesis CL(a-13:0/i-24:0/i-24:0/a-13:0) (SMP49106); Cardiolipin Biosynthesis CL(a-13:0/i-24:0/i-24:0/a-15:0) (SMP49107); Cardiolipin Biosynthesis CL(a-13:0/i-24:0/i-24:0/a-17:0) (SMP49108); Cardiolipin Biosynthesis CL(a-13:0/i-24:0/i-24:0/a-21:0) (SMP49109); Cardiolipin Biosynthesis CL(a-13:0/i-24:0/i-24:0/a-25:0) (SMP49110); Cardiolipin Biosynthesis CL(a-13:0/i-24:0/i-24:0/i-12:0) (SMP49111); Cardiolipin Biosynthesis CL(a-13:0/i-24:0/i-24:0/i-13:0) (SMP49112); Cardiolipin Biosynthesis CL(a-13:0/i-24:0/i-24:0/i-14:0) (SMP49113); Cardiolipin Biosynthesis CL(a-13:0/i-24:0/i-24:0/i-15:0) (SMP49114); Cardiolipin Biosynthesis CL(a-13:0/i-24:0/i-24:0/i-16:0) (SMP49115); Cardiolipin Biosynthesis CL(a-13:0/i-24:0/i-24:0/i-17:0) (SMP49116); Cardiolipin Biosynthesis CL(a-13:0/i-24:0/i-24:0/i-18:0) (SMP49117); Cardiolipin Biosynthesis CL(a-13:0/i-24:0/i-24:0/i-19:0) (SMP49118); Cardiolipin Biosynthesis CL(a-13:0/i-24:0/i-24:0/i-20:0) (SMP49119); Cardiolipin Biosynthesis CL(a-13:0/i-24:0/i-24:0/i-21:0) (SMP49120); Cardiolipin Biosynthesis CL(a-13:0/i-24:0/i-24:0/i-22:0) (SMP49121); Cardiolipin Biosynthesis CL(a-13:0/i-24:0/i-24:0/i-24:0) (SMP49122); Cardiolipin Biosynthesis CL(i-12:0/18:2(9Z,11Z)/18:2(9Z,11Z)/18:2(9Z,11Z)) (SMP49123); Cardiolipin Biosynthesis CL(i-12:0/18:2(9Z,11Z)/18:2(9Z,11Z)/a-13:0) (SMP49124); Cardiolipin Biosynthesis CL(i-12:0/18:2(9Z,11Z)/18:2(9Z,11Z)/a-15:0) (SMP49125); Cardiolipin Biosynthesis CL(i-12:0/18:2(9Z,11Z)/18:2(9Z,11Z)/a-17:0) (SMP49126); Cardiolipin Biosynthesis CL(i-12:0/18:2(9Z,11Z)/18:2(9Z,11Z)/a-21:0) (SMP49127); Cardiolipin Biosynthesis CL(i-12:0/18:2(9Z,11Z)/18:2(9Z,11Z)/a-25:0) (SMP49128); Cardiolipin Biosynthesis CL(i-12:0/18:2(9Z,11Z)/18:2(9Z,11Z)/i-12:0) (SMP49129); Cardiolipin Biosynthesis CL(i-12:0/18:2(9Z,11Z)/18:2(9Z,11Z)/i-13:0) (SMP49130); Cardiolipin Biosynthesis CL(i-12:0/18:2(9Z,11Z)/18:2(9Z,11Z)/i-14:0) (SMP49131); Cardiolipin Biosynthesis CL(i-12:0/18:2(9Z,11Z)/18:2(9Z,11Z)/i-15:0) (SMP49132); Cardiolipin Biosynthesis CL(i-12:0/18:2(9Z,11Z)/18:2(9Z,11Z)/i-16:0) (SMP49133); Cardiolipin Biosynthesis CL(i-12:0/18:2(9Z,11Z)/18:2(9Z,11Z)/i-17:0) (SMP49134); Cardiolipin Biosynthesis CL(i-12:0/18:2(9Z,11Z)/18:2(9Z,11Z)/i-18:0) (SMP49135); Cardiolipin Biosynthesis CL(i-12:0/18:2(9Z,11Z)/18:2(9Z,11Z)/i-19:0) (SMP49136); Cardiolipin Biosynthesis CL(i-12:0/18:2(9Z,11Z)/18:2(9Z,11Z)/i-20:0) (SMP49137); Cardiolipin Biosynthesis CL(i-12:0/18:2(9Z,11Z)/18:2(9Z,11Z)/i-21:0) (SMP49138); Cardiolipin Biosynthesis CL(i-12:0/18:2(9Z,11Z)/18:2(9Z,11Z)/i-22:0) (SMP49139); Cardiolipin Biosynthesis CL(i-12:0/18:2(9Z,11Z)/18:2(9Z,11Z)/i-24:0) (SMP49140); Cardiolipin Biosynthesis CL(i-12:0/18:2(9Z,11Z)/a-13:0/18:2(9Z,11Z)) (SMP49141); Cardiolipin Biosynthesis CL(i-12:0/18:2(9Z,11Z)/a-13:0/a-13:0) (SMP49142); Cardiolipin Biosynthesis CL(i-12:0/18:2(9Z,11Z)/a-13:0/a-15:0) (SMP49143); Cardiolipin Biosynthesis CL(i-12:0/18:2(9Z,11Z)/a-13:0/a-17:0) (SMP49144); Cardiolipin Biosynthesis CL(i-12:0/18:2(9Z,11Z)/a-13:0/a-21:0) (SMP49145); Cardiolipin Biosynthesis CL(i-12:0/18:2(9Z,11Z)/a-13:0/a-25:0) (SMP49146); Cardiolipin Biosynthesis CL(i-12:0/18:2(9Z,11Z)/a-13:0/i-12:0) (SMP49147); Cardiolipin Biosynthesis CL(i-12:0/18:2(9Z,11Z)/a-13:0/i-13:0) (SMP49148); Cardiolipin Biosynthesis CL(i-12:0/18:2(9Z,11Z)/a-13:0/i-14:0) (SMP49149); Cardiolipin Biosynthesis CL(i-12:0/18:2(9Z,11Z)/a-13:0/i-15:0) (SMP49150); Cardiolipin Biosynthesis CL(i-12:0/18:2(9Z,11Z)/a-13:0/i-16:0) (SMP49151); Cardiolipin Biosynthesis CL(i-12:0/18:2(9Z,11Z)/a-13:0/i-17:0) (SMP49152); Cardiolipin Biosynthesis CL(i-12:0/18:2(9Z,11Z)/a-13:0/i-18:0) (SMP49153); Cardiolipin Biosynthesis CL(i-12:0/18:2(9Z,11Z)/a-13:0/i-19:0) (SMP49154); Cardiolipin Biosynthesis CL(i-12:0/18:2(9Z,11Z)/a-13:0/i-20:0) (SMP49155); Cardiolipin Biosynthesis CL(i-12:0/18:2(9Z,11Z)/a-13:0/i-21:0) (SMP49156); Cardiolipin Biosynthesis CL(i-12:0/18:2(9Z,11Z)/a-13:0/i-22:0) (SMP49157); Cardiolipin Biosynthesis CL(i-12:0/18:2(9Z,11Z)/a-13:0/i-24:0) (SMP49158); Cardiolipin Biosynthesis CL(i-12:0/18:2(9Z,11Z)/a-15:0/18:2(9Z,11Z)) (SMP49159); Cardiolipin Biosynthesis CL(i-12:0/18:2(9Z,11Z)/a-15:0/a-13:0) (SMP49160); Cardiolipin Biosynthesis CL(i-12:0/18:2(9Z,11Z)/a-15:0/a-15:0) (SMP49161); Cardiolipin Biosynthesis CL(i-12:0/18:2(9Z,11Z)/a-15:0/a-21:0) (SMP49162); Cardiolipin Biosynthesis CL(i-12:0/18:2(9Z,11Z)/a-15:0/a-25:0) (SMP49163); Cardiolipin Biosynthesis CL(i-12:0/18:2(9Z,11Z)/a-15:0/i-12:0) (SMP49164); Cardiolipin Biosynthesis CL(i-12:0/18:2(9Z,11Z)/a-15:0/i-13:0) (SMP49165); Cardiolipin Biosynthesis CL(i-12:0/18:2(9Z,11Z)/a-15:0/i-14:0) (SMP49166); Cardiolipin Biosynthesis CL(i-12:0/18:2(9Z,11Z)/a-15:0/i-15:0) (SMP49167); Cardiolipin Biosynthesis CL(i-12:0/18:2(9Z,11Z)/a-15:0/i-16:0) (SMP49168); Cardiolipin Biosynthesis CL(i-12:0/18:2(9Z,11Z)/a-15:0/i-17:0) (SMP49169); Cardiolipin Biosynthesis CL(i-12:0/18:2(9Z,11Z)/a-15:0/i-18:0) (SMP49170); Cardiolipin Biosynthesis CL(i-12:0/18:2(9Z,11Z)/a-15:0/i-19:0) (SMP49171); Cardiolipin Biosynthesis CL(i-12:0/18:2(9Z,11Z)/a-15:0/i-20:0) (SMP49172); Cardiolipin Biosynthesis CL(i-12:0/18:2(9Z,11Z)/a-15:0/i-21:0) (SMP49173); Cardiolipin Biosynthesis CL(i-12:0/18:2(9Z,11Z)/a-15:0/i-22:0) (SMP49174); Cardiolipin Biosynthesis CL(i-12:0/18:2(9Z,11Z)/a-15:0/i-24:0) (SMP49175); Cardiolipin Biosynthesis CL(i-12:0/18:2(9Z,11Z)/a-17:0/18:2(9Z,11Z)) (SMP49176); Cardiolipin Biosynthesis CL(i-12:0/18:2(9Z,11Z)/a-17:0/a-13:0) (SMP49177); Cardiolipin Biosynthesis CL(i-12:0/18:2(9Z,11Z)/a-17:0/a-15:0) (SMP49178); Cardiolipin Biosynthesis CL(i-12:0/18:2(9Z,11Z)/a-17:0/a-17:0) (SMP49179); Cardiolipin Biosynthesis CL(i-12:0/18:2(9Z,11Z)/a-17:0/a-21:0) (SMP49180); Cardiolipin Biosynthesis CL(i-12:0/18:2(9Z,11Z)/a-17:0/a-25:0) (SMP49181); Cardiolipin Biosynthesis CL(i-12:0/18:2(9Z,11Z)/a-17:0/i-12:0) (SMP49182); Cardiolipin Biosynthesis CL(i-12:0/18:2(9Z,11Z)/a-17:0/i-13:0) (SMP49183); Cardiolipin Biosynthesis CL(i-12:0/18:2(9Z,11Z)/a-17:0/i-14:0) (SMP49184); Cardiolipin Biosynthesis CL(i-12:0/18:2(9Z,11Z)/a-17:0/i-15:0) (SMP49185); Cardiolipin Biosynthesis CL(i-12:0/18:2(9Z,11Z)/a-17:0/i-16:0) (SMP49186); Cardiolipin Biosynthesis CL(i-12:0/18:2(9Z,11Z)/a-17:0/i-17:0) (SMP49187); Cardiolipin Biosynthesis CL(i-12:0/18:2(9Z,11Z)/a-17:0/i-18:0) (SMP49188); Cardiolipin Biosynthesis CL(i-12:0/18:2(9Z,11Z)/a-17:0/i-19:0) (SMP49189); Cardiolipin Biosynthesis CL(i-12:0/18:2(9Z,11Z)/a-17:0/i-20:0) (SMP49190); Cardiolipin Biosynthesis CL(i-12:0/18:2(9Z,11Z)/a-17:0/i-21:0) (SMP49191); Cardiolipin Biosynthesis CL(i-12:0/18:2(9Z,11Z)/a-17:0/i-22:0) (SMP49192); Cardiolipin Biosynthesis CL(i-12:0/18:2(9Z,11Z)/a-17:0/i-24:0) (SMP49193); Cardiolipin Biosynthesis CL(i-12:0/18:2(9Z,11Z)/a-21:0/18:2(9Z,11Z)) (SMP49194); Cardiolipin Biosynthesis CL(i-12:0/18:2(9Z,11Z)/a-21:0/a-13:0) (SMP49195); Cardiolipin Biosynthesis CL(i-12:0/18:2(9Z,11Z)/a-21:0/a-15:0) (SMP49196); Cardiolipin Biosynthesis CL(i-12:0/18:2(9Z,11Z)/a-21:0/a-17:0) (SMP49197); Cardiolipin Biosynthesis CL(i-12:0/18:2(9Z,11Z)/a-21:0/a-21:0) (SMP49198); Cardiolipin Biosynthesis CL(i-12:0/18:2(9Z,11Z)/a-21:0/a-25:0) (SMP49199); Cardiolipin Biosynthesis CL(i-12:0/18:2(9Z,11Z)/a-21:0/i-12:0) (SMP49200); Cardiolipin Biosynthesis CL(i-12:0/18:2(9Z,11Z)/a-21:0/i-13:0) (SMP49201); Cardiolipin Biosynthesis CL(i-12:0/18:2(9Z,11Z)/a-21:0/i-14:0) (SMP49202); Cardiolipin Biosynthesis CL(i-12:0/18:2(9Z,11Z)/a-21:0/i-15:0) (SMP49203); Cardiolipin Biosynthesis CL(i-12:0/18:2(9Z,11Z)/a-21:0/i-16:0) (SMP49204); Cardiolipin Biosynthesis CL(i-12:0/18:2(9Z,11Z)/a-21:0/i-17:0) (SMP49205); Cardiolipin Biosynthesis CL(i-12:0/18:2(9Z,11Z)/a-21:0/i-18:0) (SMP49206); Cardiolipin Biosynthesis CL(i-12:0/18:2(9Z,11Z)/a-21:0/i-19:0) (SMP49207); Cardiolipin Biosynthesis CL(i-12:0/18:2(9Z,11Z)/a-21:0/i-20:0) (SMP49208); Cardiolipin Biosynthesis CL(i-12:0/18:2(9Z,11Z)/a-21:0/i-21:0) (SMP49209); Cardiolipin Biosynthesis CL(i-12:0/18:2(9Z,11Z)/a-21:0/i-22:0) (SMP49210); Cardiolipin Biosynthesis CL(i-12:0/18:2(9Z,11Z)/a-21:0/i-24:0) (SMP49211); Cardiolipin Biosynthesis CL(i-12:0/18:2(9Z,11Z)/a-25:0/18:2(9Z,11Z)) (SMP49212); Cardiolipin Biosynthesis CL(i-12:0/18:2(9Z,11Z)/a-25:0/a-13:0) (SMP49213); Cardiolipin Biosynthesis CL(i-12:0/18:2(9Z,11Z)/a-25:0/a-15:0) (SMP49214); Cardiolipin Biosynthesis CL(i-12:0/18:2(9Z,11Z)/a-25:0/a-17:0) (SMP49215); Cardiolipin Biosynthesis CL(i-12:0/18:2(9Z,11Z)/a-25:0/a-21:0) (SMP49216); Cardiolipin Biosynthesis CL(i-12:0/18:2(9Z,11Z)/a-25:0/a-25:0) (SMP49217); Cardiolipin Biosynthesis CL(i-12:0/18:2(9Z,11Z)/a-25:0/i-12:0) (SMP49218); Cardiolipin Biosynthesis CL(i-12:0/18:2(9Z,11Z)/a-25:0/i-13:0) (SMP49219); Cardiolipin Biosynthesis CL(i-12:0/18:2(9Z,11Z)/a-25:0/i-14:0) (SMP49220); Cardiolipin Biosynthesis CL(i-12:0/18:2(9Z,11Z)/a-25:0/i-15:0) (SMP49221); Cardiolipin Biosynthesis CL(i-12:0/18:2(9Z,11Z)/a-25:0/i-16:0) (SMP49222); Cardiolipin Biosynthesis CL(i-12:0/18:2(9Z,11Z)/a-25:0/i-17:0) (SMP49223); Cardiolipin Biosynthesis CL(i-12:0/18:2(9Z,11Z)/a-25:0/i-18:0) (SMP49224); Cardiolipin Biosynthesis CL(i-12:0/18:2(9Z,11Z)/a-25:0/i-19:0) (SMP49225); Cardiolipin Biosynthesis CL(i-12:0/18:2(9Z,11Z)/a-25:0/i-20:0) (SMP49226); Cardiolipin Biosynthesis CL(i-12:0/18:2(9Z,11Z)/a-25:0/i-21:0) (SMP49227); Cardiolipin Biosynthesis CL(i-12:0/18:2(9Z,11Z)/a-25:0/i-22:0) (SMP49228); Cardiolipin Biosynthesis CL(i-12:0/18:2(9Z,11Z)/a-25:0/i-24:0) (SMP49229); Cardiolipin Biosynthesis CL(i-12:0/18:2(9Z,11Z)/i-12:0/18:2(9Z,11Z)) (SMP49230); Cardiolipin Biosynthesis CL(i-12:0/18:2(9Z,11Z)/i-12:0/a-13:0) (SMP49231); Cardiolipin Biosynthesis CL(i-12:0/18:2(9Z,11Z)/i-12:0/a-15:0) (SMP49232); Cardiolipin Biosynthesis CL(i-12:0/18:2(9Z,11Z)/i-12:0/a-17:0) (SMP49233); Cardiolipin Biosynthesis CL(i-12:0/18:2(9Z,11Z)/i-12:0/a-21:0) (SMP49234); Cardiolipin Biosynthesis CL(i-12:0/18:2(9Z,11Z)/i-12:0/a-25:0) (SMP49235); Cardiolipin Biosynthesis CL(i-12:0/18:2(9Z,11Z)/i-12:0/i-12:0) (SMP49236); Cardiolipin Biosynthesis CL(i-12:0/18:2(9Z,11Z)/i-12:0/i-13:0) (SMP49237); Cardiolipin Biosynthesis CL(i-12:0/18:2(9Z,11Z)/i-12:0/i-14:0) (SMP49238); Cardiolipin Biosynthesis CL(i-12:0/18:2(9Z,11Z)/i-12:0/i-15:0) (SMP49239); Cardiolipin Biosynthesis CL(i-12:0/18:2(9Z,11Z)/i-12:0/i-16:0) (SMP49240); Cardiolipin Biosynthesis CL(i-12:0/18:2(9Z,11Z)/i-12:0/i-17:0) (SMP49241); Cardiolipin Biosynthesis CL(i-12:0/18:2(9Z,11Z)/i-12:0/i-18:0) (SMP49242); Cardiolipin Biosynthesis CL(i-12:0/18:2(9Z,11Z)/i-12:0/i-19:0) (SMP49243)

Protein: CDP-diacylglycerol--glycerol-3-phosphate 3-phosphatidyltransferase, mitochondrial (gene PGS1, UniProt Q32NB8, HMDBP03388, locus 17q25.3); also called PGP synthase 1, Phosphatidylglycerophosphate synthase 1 (part 35 of 80)